AGORA2 Bacillus subtilis subsp spizizenii DV1 B 1, a genome-scale metabolic model of Bacillus subtilis subsp spizizenii DV1 B 1: subsystems with one or two reactions

Polycyclic aromatic hydrocarbon degradation
- 1-Hydroxy-2-naphthoate + 2 proton + Nicotinamide adenine dinucleotide - reduced + O2 -> 1,2-Naphthalenediol + Carbon dioxide + Water + Nicotinamide adenine dinucleotide in the cytosol. Salicylate hydroxylase (EC 1.14.13.1), encoded by GYQ_RS0103955.
- proton + Nicotinamide adenine dinucleotide - reduced + O2 + Salicylic acid, o-Hydroxybenzoic acid -> Catechol + Carbon dioxide + Water + Nicotinamide adenine dinucleotide in the cytosol. salicylate,NADH:oxygen oxidoreductase (1-hydroxylating, decarboxylating) (EC 1.14.13.1), encoded by GYQ_RS0103955.

Benzoate degradation
- 2-Hydroxymuconate <-> 4-Oxalocrotonate in the cytosol. 4-oxalocrotonate tautomerase (EC 5.3.2.6), encoded by GYQ_RS0119135.

Carbon fixation pathways in prokaryotes
- 3-hydroxypropanoyl-CoA(4-) <-> Water + acryloyl-CoA(4-) in the cytosol. 3-Hydroxypropionyl-CoA hydro-lyase, encoded by GYQ_RS0104895 or GYQ_RS0114415.

Aminobenzoate degradation
- 4-nitrophenyl phosphate(2-) + Water -> proton + hydrogenphosphate + 4-Hydroxynitrobenzene, p-Nitrophenol in the cytosol. 4-Nitrophenyl phosphate phosphohydrolase (EC 3.1.3.1, 3.1.3.2, 3.1.3.41), encoded by GYQ_RS0105270 or GYQ_RS0103225.
- Benzamide + Water -> benzoate + Ammonium in the cytosol. Acylamide aminohydrolase (EC 3.5.1.4), encoded by GYQ_RS0107630.

Oxidative phosphorylation
- 4 proton [cytosol] + 0.5 O2 [cytosol] + Ubiquinol-8 [cytosol] -> Water [cytosol] + 4 proton [extracellular space] + Ubiquinone-8 [cytosol]. Cytochrome Cbb3 oxidase (Ubiquinol) (EC 1.10.3.10), encoded by 1051503.3.1633_5.peg or 1051503.3.1634_6.peg or 1051503.3.1635_7.peg or 1051503.3.1636_8.peg.
- Water + Diphosphate -> proton + 2 hydrogenphosphate in the cytosol. Inorganic Diphosphatase (EC 3.6.1.1), encoded by GYQ_RS0120700.

Nucleotide sugar metabolism
- dTTP + D-Glucose 1-phosphate + proton -> dTDP-glucose(2-) + Diphosphate in the cytosol. Glucose-1-Phosphate Thymidylyltransferase (EC 2.7.7.24), encoded by GYQ_RS0119245.
- dTDP-glucose(2-) -> dTDP-4-dehydro-6-deoxy-alpha-D-glucose(2-) + Water in the cytosol. DTDPglucose 4, 6-Dehydratase (EC 4.2.1.46), encoded by GYQ_RS0119240.

Heparan sulfate degradation
- Water + Lactulose -> D-Fructose + D-Galactose in the cytosol. B-galactosidase (Lactulose), encoded by 1051503.3.3436_16.peg or 1051503.3.743_16.peg.

tRNA Charging
- L-Glutamyl-tRNA(Glu) + proton + Nicotinamide adenine dinucleotide phosphate - reduced -> L-Glutamate 1-semialdehyde + Nicotinamide adenine dinucleotide phosphate + tRNA (Glu) in the cytosol. glutamyl-tRNA reductase (EC 1.2.1.70), encoded by GYQ_RS0114225.
- ATP + L-glutamate + tRNA (Glu) -> AMP + L-Glutamyl-tRNA(Glu) + Diphosphate in the cytosol. Glutamyl-tRNA synthetase (EC 6.1.1.17), encoded by GYQ_RS0100495.

Miscellaneous
- Carbon dioxide + Water <-> proton + Bicarbonate in the cytosol. Carboxylic Acid Dissociation (EC 4.2.1.1), encoded by GYQ_RS0117595 or GYQ_RS0115450.

Lipopolysaccharide biosynthesis
- ADP-L-glycero-D-manno-heptose + glucosyl-glucosyl-galactosyl-glucosyl-inner core oligosaccharide lipid A -> ADP + core oligosaccharide lipid A + proton in the cytosol. heptosyltransferase IV (LPS core synthesis) (EC 2.4.1.56), encoded by GYQ_RS01000000122345.
- dTDP-4-dehydro-6-deoxy-L-mannose(2-) + proton + Nicotinamide adenine dinucleotide phosphate - reduced <-> dTDP-L-rhamnose + Nicotinamide adenine dinucleotide phosphate in the cytosol. dTDP-4-dehydrorhamnose reductase, reversible (EC 1.1.1.133), encoded by GYQ_RS0119235 or GYQ_RS0119230.

Squalene and cholesterol synthesis
- Coenzyme A + proton + Hydroxymethylglutaryl-CoA <-> Acetoacetyl-CoA + Acetyl-CoA + Water in the cytosol. Hydroxymethylglutaryl CoA synthase (EC 2.3.3.10), encoded by GYQ_RS0104885.
- Isopentenyl diphosphate <-> Dimethylallyl diphosphate in the cytosol. Isopentenyl-Diphosphate D-Isomerase (EC 5.3.3.2), encoded by GYQ_RS0111390.

Selenoamino acid metabolism
- Water + selenomethionine <-> 2-Oxobutanoate + Methaneselenol + Ammonium in the cytosol. Cystathionine Gamma-Lyase (EC 4.4.1.1), encoded by 1051503.3.2707.peg.

Lipoate metabolism
- ATP + Lipoate <-> lipoyl-AMP(1-) + Diphosphate in the cytosol. RE1944 (EC 2.3.1.65), encoded by GYQ_RS0105715.

Biosynthesis of siderophore group nonribosomal peptides
- Isochorismate -> Pyruvate + Salicylic acid, o-Hydroxybenzoic acid in the cytosol. Isochorismate pyruvate-lyase (salicylate-forming) (EC 4.1.99.-), encoded by GYQ_RS0107820.

Zeatin biosynthesis
- 2-[(2R,5Z)-2-Carboxy-4-methylthiazol-5(2H)-ylidene]ethyl phosphate <-> 4-Methyl-5-[2-(phosphonooxy)ethyl]-1,3-thiazole-2-carboxylate in the cytosol. Thiazole tautomerase (TenI), encoded by 1051503.3.1252_3.peg.